Path2Models BMID000000142536: Amino sugar and nucleotide sugar metabolism
Organism: Corynebacterium pseudotuberculosis (strain C231)
25 reactions and 24 genes.
The model assigns no subsystems; reactions are grouped by the KEGG pathway of their KEGG reaction, so a group may be only a fragment of its pathway. Arrows are two-way because the pipeline did not curate directions.

reaction | equation | compartment | EC | gene rule | PMID
UDP-glucose 4-epimerase | UDP-D-glucose(2-) <-> UDP-alpha-D-galactose | intracellular | 5.1.3.2 | CpC231_1213 | -
UDP-glucose:alpha-D-galactose-1-phosphate uridylyltransferase | alpha-D-galactose 1-phosphate(2-) + UDP-D-glucose(2-) <-> alpha-D-glucose 1-phosphate(2-) + UDP-alpha-D-galactose | intracellular | 2.7.7.12 | CpC231_0809 | -
UTP:alpha-D-glucose-1-phosphate uridylyltransferase | H(+) + diphosphate(3-) + UDP-D-glucose(2-) <-> H(+) + UTP (3-) + alpha-D-glucose 1-phosphate(2-) | intracellular | 2.7.7.9 | CpC231_0667 | -
ATP:alpha-D-glucose-1-phosphate adenylyltransferase | H(+) + ATP + alpha-D-glucose 1-phosphate(2-) <-> diphosphate(3-) + ADP-D-glucose | intracellular | 2.7.7.27 | CpC231_0789 | -
GTP:alpha-D-mannose-1-phosphate guanylyltransferase | H(+) + GTP + alpha-D-mannose 1-phosphate(2-) <-> diphosphate(3-) + GDP-alpha-D-mannose | intracellular | 2.7.7.13 | CpC231_0506 | -
GDP:D-mannose-1-phosphate guanylyltransferase | H(+) + GDP-alpha-D-mannose + phosphate <-> H(+) + GDP(2-) + alpha-D-mannose 1-phosphate(2-) | intracellular | 2.7.7.22 | CpC231_0506 | -
D-mannose 6-phosphate 1,6-phosphomutase | alpha-D-mannose 1-phosphate(2-) <-> D-mannopyranose 6-phosphate(2-) | intracellular | 5.4.2.8 | CpC231_0166 or CpC231_0474 or CpC231_0511 | -
D-mannose-6-phosphate aldose-ketose-isomerase | beta-D-fructofuranose 6-phosphate(2-) <-> D-mannopyranose 6-phosphate(2-) | intracellular | 5.3.1.8 | CpC231_0513 | -
UTP:N-acetyl-alpha-D-glucosamine-1-phosphate uridylyltransferase | H(+) + diphosphate(3-) + UDP-N-acetyl-alpha-D-glucosamine(2-) <-> H(+) + UTP (3-) + N-acetyl-alpha-D-glucosamine 1-phosphate(2-) | intracellular | 2.7.7.23 | CpC231_0704 | -
Acetyl-CoA:D-glucosamine-1-phosphate N-acetyltransferase | H(+) + CoA + N-acetyl-alpha-D-glucosamine 1-phosphate(2-) <-> acetyl-CoA(4-) + alpha-D-glucosamine 1-phosphate(1-) | intracellular | 2.3.1.157 | CpC231_0704 | -
acetyl-CoA:D-glucosamine-6-phosphate N-acetyltransferase | H(+) + CoA + N-acetyl-D-glucosamine 6-phosphate <-> acetyl-CoA(4-) + 2-ammonio-2-deoxy-D-glucopyranose 6-phosphate(1-) | intracellular | 2.3.1.4 | CpC231_2054 | -
L-glutamine:D-fructose-6-phosphate isomerase (deaminating) | L-glutamine zwitterion + beta-D-fructofuranose 6-phosphate(2-) <-> 2-ammonio-2-deoxy-D-glucopyranose 6-phosphate(1-) + L-glutamate | intracellular | 2.6.1.16 | CpC231_1508 or CpC231_2053 | -
D-glucosamine-6-phosphate aminohydrolase (ketol isomerizing) | H2O + 2-ammonio-2-deoxy-D-glucopyranose 6-phosphate(1-) <-> NH4(+) + beta-D-fructofuranose 6-phosphate(2-) | intracellular | 3.5.99.6 | CpC231_2053 or CpC231_1508 | -
alpha-D-Glucose 6-phosphate ketol-isomerase | beta-D-fructofuranose 6-phosphate(2-) <-> alpha-D-glucose 6-phosphate(2-) | intracellular | 5.3.1.9 | CpC231_0638 | -
ATP:alpha-D-glucose 6-phosphotransferase | H(+) + alpha-D-glucose 6-phosphate(2-) + ADP <-> ATP + alpha-D-glucose | intracellular | 2.7.1.1, 2.7.1.2 | CpC231_1414 or CpC231_2056 or CpC231_1203 | -
Polyphosphate:D-glucose 6-phosphotransferase | an oligophosphate + alpha-D-glucose <-> an oligophosphate + alpha-D-glucose 6-phosphate(2-) | intracellular | 2.7.1.63 | CpC231_1203 or CpC231_1414 or CpC231_2056 | -
N-Acetyl-D-glucosamine-6-phosphate amidohydrolase | H2O + N-acetyl-D-glucosamine 6-phosphate <-> acetate + 2-ammonio-2-deoxy-D-glucopyranose 6-phosphate(1-) | intracellular | 3.5.1.25 | CpC231_2054 | -
D-Glucosamine 1-phosphate 1,6-phosphomutase | alpha-D-glucosamine 1-phosphate(1-) <-> 2-ammonio-2-deoxy-D-glucopyranose 6-phosphate(1-) | intracellular | 5.4.2.10, 5.4.2.2 | CpC231_0410 | -
UTP:alpha-D-galactose-1-phosphate uridylyltransferase | H(+) + diphosphate(3-) + UDP-alpha-D-galactose <-> H(+) + UTP (3-) + alpha-D-galactose 1-phosphate(2-) | intracellular | 2.7.7.10 | CpC231_0809 | -
ATP:D-galactose 1-phosphotransferase | H(+) + alpha-D-galactose 1-phosphate(2-) + ADP <-> ATP + D-galactopyranose | intracellular | 2.7.1.6 | CpC231_0810 or CpC231_1486 | -
Phosphoenolpyruvate:UDP-N-acetyl-D-glucosamine 1-carboxyvinyl-transferase | UDP-N-acetyl-alpha-D-glucosamine(2-) + phosphoenolpyruvate <-> UDP-N-acetyl-3-O-(1-carboxylatovinyl)-alpha-D-glucosamine + phosphate | intracellular | 2.5.1.7 | CpC231_1687 | -
UDP-N-acetylmuramate:NADP+ oxidoreductase | H(+) + NADH(2-) + UDP-N-acetyl-3-O-(1-carboxylatovinyl)-alpha-D-glucosamine <-> UDP-N-acetyl-alpha-D-muramate + NAD(+) | intracellular | 1.1.1.158 | CpC231_0258 | -
UDP-N-acetylmuramate:NADP+ oxidoreductase | H(+) + UDP-N-acetyl-3-O-(1-carboxylatovinyl)-alpha-D-glucosamine + NADPH <-> NADP(+) + UDP-N-acetyl-alpha-D-muramate | intracellular | 1.1.1.158 | CpC231_0258 | -
N-Acetyl-D-glucosamine 6-phosphate 2-epimerase | N-acetyl-D-glucosamine 6-phosphate <-> N-acetyl-D-mannosamine-6-phosphate | intracellular | 5.1.3.9 | CpC231_2055 | -
chitobiose N-acetylglucosaminohydrolase | N,N'-diacetylchitobiose + H2O <-> 2 N-acetyl-D-glucosamine | intracellular | 3.2.1.52 | CpC231_1928 | -

Genes: CpC231_0638, CpC231_1414, CpC231_2056, CpC231_1203, CpC231_0667, CpC231_0513, CpC231_0166, CpC231_0474, CpC231_0511, CpC231_0506, CpC231_1213, CpC231_0809, CpC231_0810, CpC231_1486, CpC231_1508, CpC231_2053, CpC231_0789, CpC231_0704, CpC231_2054, CpC231_0410, CpC231_1687, CpC231_0258, CpC231_2055, CpC231_1928